One subsystem of AGORA2 Escherichia coli KTE170, a genome-scale metabolic model of Escherichia coli KTE170, version 2.01: 13 reactions and 21 genes.

1. S-Alkyl-L-cysteine S-oxide alkyl-sulfenate-lyase
   S-Alkyl-L-cysteine S-oxide <-> 2-aminoacrylic acid + Alkyl sulfenate  (cytosol)
   Genes: A31O_RS05690 or WP_016235794.1

2. thiol-containing-reductant:hydroperoxide oxidoreductase
   2 Aryl thiol + Hydroperoxide <-> Water + alcohol + Oxidized thiol-containing reductant (R-S-S-R)  (cytosol)
   Genes: WP_001068682.1

3. 2-mercaptoethanesulfonate,acetoacetate:NADP+ oxidoreductase
   Acetoacetate + Coenzyme M + Nicotinamide adenine dinucleotide phosphate <-> Carbon dioxide + Nicotinamide adenine dinucleotide phosphate - reduced + 2-(2-Oxopropylthio)ethanesulfonate  (cytosol)
   Genes: WP_000537432.1

4. S-Methyl-3-phospho-1-thio-D-glycerate phosphohydrolase
   Water + S-Methyl-3-phospho-1-thio-D-glycerate <-> proton + S-Methyl-1-thio-D-glycerate + hydrogenphosphate  (cytosol)
   Genes: WP_001031720.1 or A31O_RS03960

5. Sulfoacetaldehyde acetyltransferase, EC 2.3.3.15
   hydrogenphosphate + Sulfoacetaldehyde -> Acetyl phosphate + proton + Sulfite  (cytosol)
   Genes: A31O_RS20190 or WP_001285890.1

6. sulfite reductase (NADPH2), EC 1.8.1.2
   5 proton + 3 Nicotinamide adenine dinucleotide phosphate - reduced + Sulfite -> 3 Water + Hydrogen sulfide + 3 Nicotinamide adenine dinucleotide phosphate  (cytosol)
   Genes: 1182737.3.3728_14.peg or 1182737.3.3729_15.peg

7. Thiosulfate thiol sulfurtransferase
   2 Reduced glutathione + thiosulfate(2-) <-> Oxidized glutathione + Hydrogen sulfide + Sulfite  (cytosol)
   Genes: WP_000144587.1

8. Thiosulfate Sulfurtransferase, EC 2.8.1.1
   hydrogen cyanide + thiosulfate(2-) <-> proton + Sulfite + thiocyanate  (cytosol)
   Genes: A31O_RS03765

9. Sulfate adenyltransferase, EC 2.7.7.4
   ATP + GTP + Water + sulfate -> 5-adenylyl sulfate(2-) + GDP + hydrogenphosphate + Diphosphate  (cytosol)
   Genes: (A31O_RS07225 or WP_000372392.1) and A31O_RS07230

10. Taurine dioxygenase, EC 1.14.11.17
   2-Oxoglutarate + O2 + Taurine -> Aminoacetaldehyde + Carbon dioxide + proton + Sulfite + Succinate  (cytosol)
   Genes: A31O_RS20035

11. FMN-dependent monooxygenase taurine
   Reduced FMN + O2 + Taurine -> Aminoacetaldehyde + FMN + Water + proton + Sulfite  (cytosol)
   Genes: A31O_RS17045 or WP_000055959.1

12. AMP,sulfite:thioredoxin-disulfide oxidoreductase(adenosine-5-phosphosulfate-forming), EC 1.8.4.10
   Water + Phosphoadenosine phosphosulfate + Reduced thioredoxin -> AMP + 2 proton + hydrogenphosphate + Sulfite + Oxidized thioredoxin  (cytosol)
   Genes: unknown gene and (A31O_RS28550 or A31O_RS07165)

13. Thioredoxin reductase (EC 1.8.1.9)
   proton + Nicotinamide adenine dinucleotide phosphate - reduced + Oxidized thioredoxin <-> Nicotinamide adenine dinucleotide phosphate + Reduced thioredoxin  (cytosol)
   Genes: A31O_RS17270

Subsystem: Sulfur metabolism